AU3 (SystemsBioinformatics/pub-data): map00030
Organism: Lactiplantibacillus plantarum WCFS1
28 reactions and 32 genes.

reaction | equation | compartment | EC | gene rule | PMID
Glucose-6-phosphate isomerase | D-Glucose 6-phosphate <=> D-Fructose 6-phosphate | cytosol | 5.3.1.9 | lp_2502 | -
Phosphofructokinase | ATP C10H12N5O13P3 + D-Fructose 6-phosphate => ADP C10H12N5O10P2 + H+ + D-Fructose 1,6-bisphosphate | cytosol | 2.7.1.11 | lp_1898 and lp_2096 | -
Fructose-bisphosphatase | H2O + D-Fructose 1,6-bisphosphate => D-Fructose 6-phosphate + Phosphate | cytosol | 3.1.3.11 | (lp_0475) or (lp_2147) | -
Transaldolase | Glyceraldehyde 3-phosphate + Sedoheptulose 7-phosphate <=> D-Fructose 6-phosphate + D-Erythrose 4-phosphate | cytosol | 2.2.1.2 | (lp_2600) or (lp_3617) or (lp_3539) | -
Transketolase | D-Erythrose 4-phosphate + D-Xylulose 5-phosphate <=> Glyceraldehyde 3-phosphate + D-Fructose 6-phosphate | cytosol | 2.2.1.1 | (lp_3135) or (lp_3538) or (lp_1083) or (lp_0489 and lp_0491) or (lp_0489) or (lp_0489 and lp_2153) | -
Glucose 6 phosphate isomerase | Beta D glucose 6 phosphate C6H11O9P <=> D-Fructose 6-phosphate | cytosol | 5.3.1.9 | lp_2502 | -
Transketolase | Alpha-D-Ribose 5-phosphate + D-Xylulose 5-phosphate <=> Glyceraldehyde 3-phosphate + Sedoheptulose 7-phosphate | cytosol | 2.2.1.1 | (lp_3135) or (lp_3538) or (lp_1083) or (lp_0489 and lp_2153) or (lp_0489 and lp_0491) or (lp_0489) | -
Fructose-bisphosphate aldolase | D-Fructose 1,6-bisphosphate <=> Dihydroxyacetone phosphate + Glyceraldehyde 3-phosphate | cytosol | 4.1.2.13 | lp_0330 | -
Sedoheptulose 1,7-bisphosphate D-glyceraldehyde-3-phosphate-lyase | Sedoheptulose 1,7-bisphosphate <=> D-Erythrose 4-phosphate + Dihydroxyacetone phosphate | cytosol | 4.1.2, 4.1.2.13 | lp_0330 | -
D Fructose 1 phosphate D glyceraldehyde 3 phosphate lyase | D-Fructose 1-phosphate <=> D-Glyceraldehyde + Dihydroxyacetone phosphate | cytosol | 4.1.2.13 | lp_0330 | -
Phosphofructokinase (s7p) | Sedoheptulose 7-phosphate + ATP C10H12N5O13P3 => ADP C10H12N5O10P2 + Sedoheptulose 1,7-bisphosphate + H+ | cytosol | 2.7.1, 2.7.1.11 | lp_1898 | -
Phosphogluconate 2 dehydrogenase | 6-Phospho-2-dehydro-D-gluconate + NADPH <=> 2 H+ + NADP+ + 6-Phospho-D-gluconate | cytosol | 1.1.1.43 | lp_0785 | -
Phosphogluconate dehydrogenase | 6-Phospho-D-gluconate + NADP+ => D-Ribulose 5-phosphate + CO2 + NADPH | cytosol | 1.1.1.351, 1.1.1.44 | (lp_1251) or (lp_1541) | -
Ribulose 5-phosphate 3-epimerase | D-Ribulose 5-phosphate <=> D-Xylulose 5-phosphate | cytosol | 5.1.3.1 | lp_1621 | -
Ribose-5-phosphate isomerase | Alpha-D-Ribose 5-phosphate <=> D-Ribulose 5-phosphate | cytosol | 5.3.1.6 | lp_0602 | -
Ribokinase | D-Ribose + ATP C10H12N5O13P3 => ADP C10H12N5O10P2 + Alpha-D-Ribose 5-phosphate + H+ | cytosol | 2.7.1.15 | (lp_0500) or (lp_2251) or (lp_3660) | -
Phosphoribosylpyrophosphate synthetase | ATP C10H12N5O13P3 + Alpha-D-Ribose 5-phosphate <=> AMP C10H12N5O7P + H+ + 5-Phospho-alpha-D-ribose 1-diphosphate | cytosol | 2.7.6.1 | (lp_0471) or (lp_2166) | -
2-dehydro-D-gluconate reductase (NADPH) | 2-Dehydro-D-gluconate + NADPH + H+ => NADP+ + D-Gluconate | cytosol | 1.1.1.215 | lp_0785 | -
Gluconokinase | ATP C10H12N5O13P3 + D-Gluconate => 6-Phospho-D-gluconate + ADP C10H12N5O10P2 + H+ | cytosol | 2.7.1.12 | lp_1250 | -
2,5-diketo-D-gluconate reductase (NADPH) | H+ + NADPH + 2,5-diketo-D-gluconate => NADP+ + 5-Dehydro-D-gluconate | cytosol | 1.1.1, 1.1.1.215 | lp_0785 | -
Deoxyribokinase | ATP C10H12N5O13P3 + Deoxyribose C5H10O4 => ADP C10H12N5O10P2 + 2-Deoxy-D-ribose 5-phosphate + H+ | cytosol | 2.7.1.15 | (lp_0500) or (lp_2251) or (lp_3660) | -
Deoxyribose-phosphate aldolase | 2-Deoxy-D-ribose 5-phosphate => Acetaldehyde + Glyceraldehyde 3-phosphate | cytosol | 4.1.2.4 | lp_0497 | -
Glycerate kinase | (R)-Glycerate + ATP C10H12N5O13P3 => D-Glycerate 2-phosphate + ADP C10H12N5O10P2 + H+ | cytosol | 2.7.1.165, 2.7.1.31 | lp_3266 | -
Glucose 6 phosphate isomerase | D-Glucose 6-phosphate <=> Beta D glucose 6 phosphate C6H11O9P | cytosol | 5.1.3.15, 5.3.1.9 | lp_2502 | -
Beta-D-Glucose-6-phosphate NADP+ 1-oxoreductase | Beta D glucose 6 phosphate C6H11O9P + NADP+ => NADPH + 6-phospho-D-glucono-1,5-lactone + H+ | cytosol | 1.1.1.363, 1.1.1.49 | lp_2681 | -
Glucose 6-phosphate dehydrogenase | NADP+ + D-Glucose 6-phosphate <=> H+ + NADPH + 6-phospho-D-glucono-1,5-lactone | cytosol | 1.1.1.363, 1.1.1.49 | lp_2681 | -
6-phosphogluconolactonase | 6-phospho-D-glucono-1,5-lactone + H2O => 6-Phospho-D-gluconate + H+ | cytosol | 3.1.1.31 | (lp_0226) or (lp_2219) | -
2-dehydro-3-deoxygluconokinase | 2-Dehydro-3-deoxy-D-gluconate + ATP C10H12N5O13P3 => 2-Dehydro-3-deoxy-D-gluconate 6-phosphate + H+ + ADP C10H12N5O10P2 | cytosol | 2.7.1.178, 2.7.1.45 | lp_0253 | -